One subsystem of Path2Models BMID000000142197, a genome-scale metabolic model of Helicobacter pylori OK113: 2 reactions and 1 gene.
The model assigns no subsystems; reactions are grouped by the KEGG pathway of their KEGG reaction, so a group may be only a fragment of its pathway. Arrows are two-way because the pipeline did not curate directions.

- 2-oxoglutarate + L-phenylalanine <-> keto-phenylpyruvate + L-glutamate in the intracellular. L-Phenylalanine:2-oxoglutarate aminotransferase (EC 2.6.1.1, 2.6.1.24, 2.6.1.42, 2.6.1.5, 2.6.1.57, 2.6.1.58, 2.6.1.60, 2.6.1.7, 2.6.1.9), encoded by HPOK113_0685.
- pyruvate + L-phenylalanine <-> keto-phenylpyruvate + L-alanine zwitterion in the intracellular. L-phenylalanine:pyruvate aminotransferase (EC 2.6.1.58), encoded by HPOK113_0685.

Subsystem: Tropane, piperidine and pyridine alkaloid biosynthesis